One subsystem of Gut microbiome atlas model msp_0450, a genome-scale metabolic model of Clostridiales bacterium UBA4224 (metagenomic species pangenome msp_0450): 18 reactions.
The model file names no subsystems; reactions are grouped by the subsystem or pathway that their identifiers have in BiGG, VMH, KEGG or MetaCyc, so a group may be only a fragment of its pathway.

1. L-Serine hydro-lyase (adding indoleglycerol-phosphate), EC 4.2.1.20
   L-Serine + indol => H2O + L-Tryptophan  (cytosol)

2. L-Arogenate hydro-lyase (decarboxylating), EC 4.2.1.51, 4.2.1.91
   H+ + Pretyrosine => H2O + CO2 + L-Phenylalanine  (cytosol)

3. Phosphoenolpyruvate:D-erythrose-4-phosphate, EC 2.5.1.54, 4.1.2.15
   H2O + Phosphoenolpyruvate + D-Erythrose4-phosphate => Phosphate + H+ + DAHP  (cytosol)

4. 2-Dehydro-3-deoxy-D-arabino-heptonate 7-phosphate phosphate-lyase, EC 4.2.3.4, 4.6.1.3
   DAHP => Phosphate + H+ + 5-Dehydroquinate  (cytosol)

5. 3-Dehydroquinate hydro-lyase, EC 4.2.1.10
   5-Dehydroquinate => H2O + 3-Dehydroshikimate  (cytosol)

6. Shikimate:NADP+ 5-oxidoreductase, EC 1.1.1.25, 1.1.1.282
   NADP + Shikimate <=> NADPH + H+ + 3-Dehydroshikimate  (cytosol)

7. (1S,2R)-1-C-(indol-3-yl)glycerol 3-phosphate, EC 4.1.2.8, 4.2.1.20
   Glyceraldehyde3-phosphate + indol => Indoleglycerol phosphate  (cytosol)

8. ATP:shikimate 3-phosphotransferase, EC 2.7.1.71
   ATP + Shikimate => ADP + 3-phosphoshikimate  (cytosol)

9. Phosphoenolpyruvate:3-phosphoshikimate, EC 2.5.1.19
   Phosphoenolpyruvate + 3-phosphoshikimate <=> Phosphate + H+ + 5-O--1-Carboxyvinyl-3-phosphoshikimate  (cytosol)

10. 5-O-(1-Carboxyvinyl)-3-phosphoshikimate phosphate-lyase, EC 4.2.3.5
   5-O--1-Carboxyvinyl-3-phosphoshikimate => Phosphate + H+ + Chorismate  (cytosol)

11. Chorismate pyruvate-lyase (amino-accepting), EC 4.1.3.27
   NH3 + Chorismate => H2O + Pyruvate + H+ + Anthranilate  (cytosol)

12. N-(5-Phospho-D-ribosyl)anthranilate:pyrophosphate, EC 2.4.2.18
   Anthranilate + PRPP => PPi + N-5-phosphoribosyl-anthranilate  (cytosol)

13. N-(5-Phospho-beta-D-ribosyl)anthranilate ketol-isomerase, EC 5.3.1.24
   N-5-phosphoribosyl-anthranilate <=> 1-(2-carboxyphenylamino)-1-deoxyribulose 5-phosphate  (cytosol)

14. 1-(2-Carboxyphenylamino)-1-deoxy-D-ribulose-5-phosphate, EC 4.1.1.48
   H+ + 1-(2-carboxyphenylamino)-1-deoxyribulose 5-phosphate => H2O + CO2 + Indoleglycerol phosphate  (cytosol)

15. Chorismate pyruvate-lyase (amino-accepting), EC 4.1.3.27
   L-Glutamine + Chorismate => Pyruvate + L-Glutamate + H+ + Anthranilate  (cytosol)

16. Chorismate pyruvatemutase, EC 5.4.99.5
   Chorismate => Prephenate  (cytosol)

17. Prephenate hydro-lyase (decarboxylating), EC 4.2.1.51, 4.2.1.91
   H+ + Prephenate => H2O + CO2 + Phenylpyruvate  (cytosol)

18. Prephenate:NAD+ oxidoreductase(decarboxylating), EC 1.3.1.12, 1.3.1.43, 1.3.1.52
   NAD + Prephenate => NADH + CO2 + p-hydroxyphenylpyruvate  (cytosol)

Subsystem: Phenylalanine, tyrosine and tryptophan biosynthesis